MetaCyc:trans, trans-farnesyl diphosphate biosynthesis in an organism or community that the file does not name
Subsystem of Model Exported from COBRA Toolbox (emilpaulitz/PCM), a genome-scale metabolic model of an organism or community that the file does not name. It holds 6 reactions and 6 genes.

- [PR0101] Isopentenyl_diphosphate + Dimethylallyl_diphosphate + 0.447846 prot_standard => Diphosphate, Pyrophosphate + Geranyl_diphosphate in the chloroplast. dimethylallyltranstransferase_d0 (EC 2.5.1.1), no gene assigned.
- [PR0101] Isopentenyl_diphosphate + Geranyl_diphosphate + 17.1978 prot_G00868 => Diphosphate, Pyrophosphate + [PR010301] trans_trans-Farnesyl_diphosphate in the chloroplast. (2E,6E)-farnesyl diphosphate synthase (EC 2.5.1.10), encoded by ATYo_0_3G23570.
- [PR0101] Isopentenyl_diphosphate + Geranyl_diphosphate + 18.3203 prot_G00947 => Diphosphate, Pyrophosphate + [PR010301] trans_trans-Farnesyl_diphosphate in the chloroplast. (2E,6E)-farnesyl diphosphate synthase (EC 2.5.1.10), encoded by ATYo_0_3G23610.
- [PR0101] Isopentenyl_diphosphate + Geranyl_diphosphate + 18.4019 prot_G00782 => Diphosphate, Pyrophosphate + [PR010301] trans_trans-Farnesyl_diphosphate in the chloroplast. (2E,6E)-farnesyl diphosphate synthase (EC 2.5.1.10), encoded by ATYo_0_3G38990.
- [PR0101] Isopentenyl_diphosphate + Geranyl_diphosphate + 17.4189 prot_G00582 + 16.606 prot_G00978 => Diphosphate, Pyrophosphate + [PR010301] trans_trans-Farnesyl_diphosphate in the chloroplast. (2E,6E)-farnesyl diphosphate synthase (EC 2.5.1.10), encoded by ATYo_0_2G18440 and ATYo_0_4G45840.
- [PR0101] Isopentenyl_diphosphate + Geranyl_diphosphate + 16.606 prot_G00978 + 18.932 prot_G00982 => Diphosphate, Pyrophosphate + [PR010301] trans_trans-Farnesyl_diphosphate in the chloroplast. (2E,6E)-farnesyl diphosphate synthase (EC 2.5.1.10), encoded by ATYo_0_4G44210 and ATYo_0_4G45840.